De Novo Triacylglycerol Biosynthesis TG(i-24:0/20:0/i-22:0) (SMP0149619)

Organism: Mus musculus
Category: Metabolite Pathway / Metabolic

Summary
A triglyceride (TG, triacylglycerol, TAG, or triacylglyceride) is an ester derived from glycerol and three fatty acids. Triglycerides are the main constituents of body fat in humans and other animals, as well as vegetable fat. They are also present in the blood to enable the bidirectional transference of adipose fat and blood glucose from the liver, and are a major component of human skin oils. (Wikipedia) De novo biosynthesis of triglycerides is also known as the phosphatidic acid pathway, and it is mainly associated with the liver and adipose tissue. All membrane-localized enzymes are coloured dark green in the image. First, dihydroxyacetone phosphate (or glycerone phosphate) from glycolysis is used by the cytosolic enzyme glycerol-3-phosphate dehydrogenase [NAD(+)] to synthesize sn-glycerol 3-phosphate. Second, the mitochondrial outer membrane enzyme glycerol-3-phosphate acyltransferase esterifies an acyl-group to the sn-1 position of sn-glycerol 3-phosphate to form 1-acyl-sn-glycerol 3-phosphate (lysophosphatidic acid or LPA). The next three steps are localized to the endoplasmic reticulum membrane. The enzyme 1-acyl-sn-glycerol-3-phosphate acyltransferase converts LPA into phosphatidic acid (1,2-diacyl-sn-glycerol 3-phosphate) by esterifying an acyl-group to the sn-2 position of the glycerol backbone. Next, magnesium-dependent phosphatidate phosphatase catalyzes the conversion of phosphatidic acid into diacylglycerol. Last, the enzyme diacylglycerol O-acyltransferase synthesizes triacylglycerol from diacylglycerol and a fatty acyl-CoA.

Reactions among these elements
1. Dihydroxyacetone phosphate + NADH => Glycerol 3-phosphate + NAD; catalysed by Glycerol-3-phosphate dehydrogenase [NAD(+)], cytoplasmic (Gpd1)
2. Isotetracosanoyl-CoA + Glycerol 3-phosphate => Coenzyme A + LysoPA(i-24:0/0:0); catalysed by Glycerol-3-phosphate acyltransferase (Gpam)
3. LysoPA(i-24:0/0:0) + Eicosanoyl-CoA => Coenzyme A + PA(i-24:0/20:0); catalysed by 1-Acyl-sn-glycerol-3-phosphate acyltransferase
4. PA(i-24:0/20:0) + Water => DG(i-24:0/20:0/0:0) + Phosphate; catalysed by Phosphatidate phosphatase
5. DG(i-24:0/20:0/0:0) + Isodocosanoyl-CoA => TG(i-24:0/20:0/i-22:0) + Coenzyme A; catalysed by Diacylglycerol O-acyltransferase

Proteins
Glycerol-3-phosphate dehydrogenase [NAD(+)], cytoplasmic (Gpd1, P13707)

Metabolites
Coenzyme A; DG(i-24:0/20:0/0:0); Dihydroxyacetone phosphate; Eicosanoyl-CoA; Glycerol 3-phosphate; Hydrogen Ion; Isodocosanoyl-CoA; Isotetracosanoyl-CoA; LysoPA(i-24:0/0:0); NAD; NADH; PA(i-24:0/20:0); Phosphate; TG(i-24:0/20:0/i-22:0); Water

References
PMID 3027100, PMID 3755721, PMID 3015943, PMID 1721057, PMID 16682971, PMID 16141072, PMID 9299423, PMID 14656967, PMID 15367102, PMID 11792863, PMID 11138012, PMID 9789033